One subsystem of Lactobacillus crispatus strain UMNLC3 (Tjmoutinho/Lactobacillus), a genome-scale metabolic model of Lactobacillus crispatus: 7 reactions and 9 genes.
The model file names no subsystems; reactions are grouped by the subsystem or pathway that their identifiers have in BiGG, VMH, KEGG or MetaCyc, so a group may be only a fragment of its pathway.

- Xylose ⇌ D-Lyxulose in the cytosol. D-xylose aldose-ketose-isomerase (EC 5.3.1.5), encoded by 47770__SBML_DOTDSBML_DOT__peg_._918.
- UTP + Glucose-1-phosphate ⇌ PPi + UDP-glucose in the cytosol. UTP:alpha-D-glucose-1-phosphate uridylyltransferase (EC 2.7.7.9), encoded by 47770__SBML_DOTDSBML_DOT__peg_._1238 or 47770__SBML_DOTDSBML_DOT__peg_._1848.
- H2O + Digalacturonate ⇌ 2 D-Galacturonate in the cytosol. rxn05122 (EC 3.2.1.67), encoded by 47770__SBML_DOTDSBML_DOT__peg_._382.
- L-ribulose-5-phosphate ⇌ L-Xylulose 5-phosphate in the cytosol. L-ribulose-5-phosphate 3-epimerase (EC 5.-.-.-, 5.1.3.1, 5.1.3.22), encoded by 47770__SBML_DOTDSBML_DOT__peg_._1068.
- NADP + L-Lyxitol ⇌ NADPH + H+ + L-Arabinose in the cytosol. L-Arabitol:NADP+ 1-oxidoreductase (EC 1.1.1.21), encoded by 47770__SBML_DOTDSBML_DOT__peg_._1034 or 47770__SBML_DOTDSBML_DOT__peg_._1540.
- L-Arabinose ⇌ L-Ribulose in the cytosol. L-Arabinose aldose-ketose-isomerase (EC 5.3.1.4), encoded by 47770__SBML_DOTDSBML_DOT__peg_._924.
- L-Xylulose 1-phosphate ⇌ Glycerone-phosphate + Glycolaldehyde in the cytosol. L-xylulose 1-phosphate glycolaldehyde-lyase (glycerone-phosphate-forming) (EC 4.1.2.19), encoded by 47770__SBML_DOTDSBML_DOT__peg_._1263.

Genes: 47770__SBML_DOTDSBML_DOT__peg_._924, 47770__SBML_DOTDSBML_DOT__peg_._918, 47770__SBML_DOTDSBML_DOT__peg_._1238, 47770__SBML_DOTDSBML_DOT__peg_._1848, 47770__SBML_DOTDSBML_DOT__peg_._382, 47770__SBML_DOTDSBML_DOT__peg_._1068, 47770__SBML_DOTDSBML_DOT__peg_._1034, 47770__SBML_DOTDSBML_DOT__peg_._1540, 47770__SBML_DOTDSBML_DOT__peg_._1263

Subsystem: Pentose and glucuronate interconversions